One subsystem of Path2Models BMID000000140864, a genome-scale metabolic model of Methylobacterium populi (strain ATCC BAA-705 / NCIMB 13946 / BJ001): 7 reactions and 21 genes.
The model assigns no subsystems; reactions are grouped by the KEGG pathway of their KEGG reaction, so a group may be only a fragment of its pathway. Arrows are two-way because the pipeline did not curate directions.

1. L-Glutamine amidohydrolase, EC 1.4.1.13, 1.4.7.1, 3.5.1.2, 3.5.1.38, 4.3.3.6, 6.3.5.4, 6.3.5.5
   H2O + L-glutamine zwitterion <=> NH4(+) + L-glutamate  (intracellular)
   Genes: MPOP_RS11635 [Mpop_2331] or glnT [Mpop_1572] or MPOP_RS11640 [Mpop_2332] or glnA [Mpop_2333] or glnT [Mpop_3904] or MetaCyc_GHMI_603_MONOMER or MetaCyc_GHMI_847_MONOMER or MetaCyc_GHMI_1050_MONOMER or MetaCyc_GHMI_1615_MONOMER or MetaCyc_GHMI_3235_MONOMER or MetaCyc_GHMI_3521_MONOMER or MetaCyc_GHMI_2378_MONOMER or MetaCyc_GHMI_3518_MONOMER

2. glutamate racemase, EC 5.1.1.3
   L-glutamate <=> D-glutamate  (intracellular)
   Genes: murI [Mpop_3412] or MetaCyc_GHMI_3468_MONOMER

3. UDP-N-acetylmuramoyl-L-alanine:D-glutamate ligase(ADP-forming), EC 6.3.2.9
   H(+) + ADP + phosphate + UDP-N-acetylmuramoyl-L-alanyl-D-glutamate(4-) <=> UDP-N-acetylmuramoyl-L-alaninate(3-) + ATP + D-glutamate  (intracellular)
   Genes: murD [Mpop_5174] or MetaCyc_GHMI_5244_MONOMER

4. D-Glutamine amidohydrolase, EC 3.5.1.2, 3.5.1.35, 3.5.1.38
   NH4(+) + D-glutamate <=> D-glutamine + H2O  (intracellular)
   Genes: MPOP_RS11635 [Mpop_2331]

5. UDP-N-acetylmuramate:L-alanine ligase (ADP-forming), EC 6.3.2.8
   H(+) + UDP-N-acetylmuramoyl-L-alaninate(3-) + ADP + phosphate <=> ATP + L-alanine zwitterion + UDP-N-acetyl-alpha-D-muramate  (intracellular)
   Genes: murC [Mpop_3125] or MetaCyc_GHMI_3179_MONOMER

6. L-glutamate:NAD+ oxidoreductase (deaminating), EC 1.4.1.2, 1.4.1.3, 1.4.1.4
   H2O + NAD(+) + L-glutamate <=> H(+) + NADH(2-) + NH4(+) + 2-oxoglutarate  (intracellular)
   Genes: MPOP_RS10140 [Mpop_2030] or gltB [Mpop_3462] or MPOP_RS17235 [Mpop_3465]

7. L-Glutamate:NADP+ oxidoreductase (deaminating), EC 1.4.1.13, 1.4.1.2, 1.4.1.3, 1.4.1.4
   H2O + NADP(+) + L-glutamate <=> H(+) + NH4(+) + 2-oxoglutarate + NADPH  (intracellular)
   Genes: MPOP_RS10140 [Mpop_2030] or gltB [Mpop_3462] or MPOP_RS17235 [Mpop_3465] or MetaCyc_GHMI_3521_MONOMER

Subsystem: D-Glutamine and D-glutamate metabolism